Nucleotide excision repair - Micromonospora sp. SH-82
KEGG pathway micn03420
Organism: Micromonospora sp. SH-82 (Prokaryotes > Bacteria > Actinomycetota > Micromonospora)
The steps and any description are KEGG's general ones. This genome's genes are matched to them by orthology.
Only part of this genome's gene assignments is listed here.
Class: Genetic Information Processing > Replication and repair

Nucleotide excision repair (NER) is a mechanism to recognize and repair bulky DNA damage caused by compounds, environmental carcinogens, and exposure to UV-light. In humans hereditary defects in the NER pathway are linked to at least three diseases: xeroderma pigmentosum (XP), Cockayne syndrome (CS), and trichothiodystrophy (TTD). The repair of damaged DNA involves at least 30 polypeptides within two different sub-pathways of NER known as transcription-coupled repair (TCR-NER) and global genome repair (GGR-NER). TCR refers to the expedited repair of lesions located in the actively transcribed strand of genes by RNA polymerase II (RNAP II). In GGR-NER the first step of damage recognition involves XPC-hHR23B complex together with XPE complex (in prokaryotes, uvrAB complex). The following steps of GGR-NER and TCR-NER are similar.

Genes:
- ligA (WHN02_10285): DNA ligase (NAD+) [K01972; EC 6.5.1.2]
- polA (WHN02_23930): DNA polymerase I [K02335; EC 2.7.7.7]
- WHN02_00715: ATP-dependent DNA helicase UvrD2 [K03657; EC 5.6.2.4]
- pcrA (WHN02_01090): DNA helicase PcrA [K03657; EC 5.6.2.4]
- uvrB (WHN02_23900): excinuclease ABC subunit B [K03702]
- mfd (WHN02_08925): transcription-repair coupling factor (superfamily II helicase) [K03723; EC 5.6.2.4]
